Pyrimidine metabolism in Chlamydia trachomatis L2/434/Bu(i)
Subsystem of Path2Models BMID000000142145, a genome-scale metabolic model of Chlamydia trachomatis L2/434/Bu(i). It holds 30 reactions and 12 genes.
The model assigns no subsystems; reactions are grouped by the KEGG pathway of their KEGG reaction, so a group may be only a fragment of its pathway. Arrows are two-way because the pipeline did not curate directions.

- H(+) + dTDP + ATP <=> dTTP(3-) + ADP in the intracellular. ATP:dTDP phosphotransferase (EC 2.7.4.6), encoded by MetaCyc_GJU4_531_MONOMER. KEGG R02093.
- H(+) + H2O + cytosine <=> NH4(+) + uracil in the intracellular. Cytosine aminohydrolase (EC 3.5.4.1), encoded by MetaCyc_GJU4_899_MONOMER. KEGG R00974.
- H(+) + H2O + dCTP(3-) <=> NH4(+) + dUTP(3-) in the intracellular. dCTP aminohydrolase (EC 3.5.4.13, 3.5.4.14), encoded by MetaCyc_GJU4_41_MONOMER. KEGG R02325.
- H2O + dUTP(3-) <=> H(+) + diphosphate(3-) + dUMP in the intracellular. dUTP nucleotidohydrolase (EC 3.6.1.19, 3.6.1.23), encoded by MetaCyc_GJU4_306_MONOMER. KEGG R02100.
- (6R)-5,10-methylenetetrahydrofolate + dUMP <=> dTMP + dihydrofolate(2-) in the intracellular. 5,10-Methylenetetrahydrofolate:dUMP C-methyltransferase (EC 2.1.1.45), encoded by MetaCyc_GJU4_645_MONOMER. KEGG R02101.
- dTDP + ADP <=> dTMP + ATP in the intracellular. ATP:dTMP phosphotransferase (EC 2.7.4.12, 2.7.4.9), encoded by MetaCyc_GJU4_197_MONOMER. KEGG R02094.
- H(+) + dTMP + ADP <=> ATP + thymidine in the intracellular. ATP:thymidine 5'-phosphotransferase (EC 2.7.1.21), no gene assigned. KEGG R01567.
- thymidine + phosphate <=> thymine + 2-deoxy-alpha-D-ribose 1-phosphate(2-) in the intracellular. thymidine:phosphate deoxy-alpha-D-ribosyltransferase (EC 2.4.2.2, 2.4.2.4), no gene assigned. KEGG R01570.
- uracil + 5-phosphoribosyl diphosphate <=> diphosphate(3-) + UMP(2-) in the intracellular. UMP:diphosphate phospho-alpha-D-ribosyltransferase (EC 2.4.2.9), no gene assigned. KEGG R00966.
- H(+) + uridine + GTP <=> H(+) + GDP(2-) + UMP(2-) in the intracellular. GTP:uridine 5'-phosphotransferase (EC 2.7.1.48), no gene assigned. KEGG R00968.
- H(+) + cytidine + GTP <=> H(+) + GDP(2-) + CMP in the intracellular. GTP:cytidine 5'-phosphotransferase (EC 2.7.1.-, 2.7.1.48), no gene assigned. KEGG R00517.
- H(+) + ADP + UMP(2-) <=> uridine + ATP in the intracellular. ATP:uridine 5'-phosphotransferase (EC 2.7.1.48), no gene assigned. KEGG R00964.
- uridine + phosphate <=> uracil + alpha-D-ribose 1-phosphate(2-) in the intracellular. Uridine:phosphate alpha-D-ribosyltransferase (EC 2.4.2.2, 2.4.2.3), no gene assigned. KEGG R01876.
- H(+) + H2O + cytidine <=> NH4(+) + uridine in the intracellular. Cytidine aminohydrolase (EC 3.5.4.5), no gene assigned. KEGG R01878.
- UDP + H2O <=> H(+) + UMP(2-) + phosphate in the intracellular. UDP phosphohydrolase (EC 3.1.3.31, 3.6.1.15, 3.6.1.22, 3.6.1.42, 3.6.1.5, 3.6.1.6, 3.6.1.9, 3.6.4.9), no gene assigned. KEGG R00155.
- UDP + ADP <=> ATP + UMP(2-) in the intracellular. ATP:UMP phosphotransferase (EC 2.7.4.14, 2.7.4.22, 2.7.4.25, 2.7.4.4), encoded by MetaCyc_GJU4_479_MONOMER or MetaCyc_GJU4_717_MONOMER. KEGG R00158.
- H(+) + ATP + dUDP <=> dUTP(3-) + ADP in the intracellular. ATP:dUDP phosphotransferase (EC 2.7.4.6), encoded by MetaCyc_GJU4_531_MONOMER. KEGG R02331.
- H(+) + CMP + ADP <=> ATP + cytidine in the intracellular. ATP:cytidine 5'-phosphotransferase (EC 2.7.1.-, 2.7.1.48, 2.7.1.76), no gene assigned. KEGG R00513.
- H(+) + H(+) + UDP + phosphate <=> UTP (3-) + H2O in the intracellular. UTP phosphohydrolase (EC 3.1.3.31, 3.1.3.8, 3.6.1.15, 3.6.1.28, 3.6.1.3, 3.6.1.39, 3.6.1.5, 3.6.1.6, 3.6.1.9, 3.6.3.44, 3.6.4.1, 3.6.4.12, 3.6.4.13, 3.6.4.2, 3.6.4.8, 3.6.4.9), no gene assigned. KEGG R00159.
- 2 H(+) + CTP(3-) + ADP + L-glutamate + phosphate <=> UTP (3-) + H2O + ATP + L-glutamine zwitterion in the intracellular. UTP:L-glutamine amido-ligase (ADP-forming) (EC 6.3.4.2), encoded by MetaCyc_GJU4_192_MONOMER. KEGG R00573.
- H(+) + UDP + ATP <=> UTP (3-) + ADP in the intracellular. ATP:UDP phosphotransferase (EC 2.7.4.6), encoded by MetaCyc_GJU4_531_MONOMER. KEGG R00156.
- H(+) + ATP + dCDP <=> dCTP(3-) + ADP in the intracellular. ATP:dCDP phosphotransferase (EC 2.7.4.6), encoded by MetaCyc_GJU4_531_MONOMER. KEGG R02326.
- H(+) + CDP + ATP <=> CTP(3-) + ADP in the intracellular. ATP:CDP phosphotransferase (EC 2.7.4.3, 2.7.4.6), encoded by MetaCyc_GJU4_531_MONOMER. KEGG R00570.
- H2O + CTP(3-) <=> H(+) + CDP + phosphate in the intracellular. CTP phosphohydrolase (EC 3.1.3.2, 3.1.3.8, 3.1.4.16, 3.1.4.37, 3.6.1.15, 3.6.1.28, 3.6.1.3, 3.6.1.5, 3.6.1.6, 3.6.1.9, 3.6.3.44, 3.6.4.1, 3.6.4.12, 3.6.4.13, 3.6.4.2, 3.6.4.8, 3.6.4.9), no gene assigned. KEGG R00569.
- CDP + ADP <=> ATP + CMP in the intracellular. ATP:CMP phosphotransferase (EC 2.7.4.14, 2.7.4.25, 2.7.4.3), encoded by MetaCyc_GJU4_479_MONOMER. KEGG R00512.
- H2O + CDP <=> H(+) + CMP + phosphate in the intracellular. CDP phosphohydrolase (EC 3.1.3.2, 3.1.3.31, 3.1.4.16, 3.1.4.37, 3.6.1.15, 3.6.1.5, 3.6.1.6, 3.6.1.9, 3.6.4.9), no gene assigned. KEGG R00514.
- thioredoxin + CDP <=> thioredoxin disulfide + H2O + dCDP in the intracellular. 2'-Deoxycytidine diphosphate:oxidized-thioredoxin 2'-oxidoreductase (EC 1.17.4.1), encoded by MetaCyc_GJU4_880_MONOMER or MetaCyc_GJU4_881_MONOMER. KEGG R02024.
- dCDP + ADP <=> dCMP(2-) + ATP in the intracellular. ATP:dCMP phosphotransferase (EC 2.7.4.14, 2.7.4.25, 2.7.4.-), encoded by MetaCyc_GJU4_479_MONOMER. KEGG R01665.
- thioredoxin + UDP <=> thioredoxin disulfide + H2O + dUDP in the intracellular. 2'-Deoxyuridine 5'-diphosphate:oxidized-thioredoxin 2'-oxidoreductase (EC 1.17.4.1), encoded by MetaCyc_GJU4_880_MONOMER or MetaCyc_GJU4_881_MONOMER. KEGG R02018.
- H(+) + thioredoxin disulfide + NADPH <=> thioredoxin + NADP(+) in the intracellular. NADPH:oxidized-thioredoxin oxidoreductase (EC 1.6.4.5, 1.8.1.9), encoded by MetaCyc_GJU4_103_MONOMER. KEGG R02016.